One subsystem of Gut microbiome atlas model msp_0016, a genome-scale metabolic model of Bacteroides plebeius (metagenomic species pangenome msp_0016): 27 reactions.
The model file names no subsystems; reactions are grouped by the subsystem or pathway that their identifiers have in BiGG, VMH, KEGG or MetaCyc, so a group may be only a fragment of its pathway.

- H2O + Chitobiose => 2 N-Acetyl-D-glucosamine in the cytosol. Hexosaminidase (EC 3.2.1.52), no gene assigned.
- N-Acetyl-D-glucosamine <=> N-Acetyl-D-mannosamine in the cytosol. N-Acyl-D-glucosamine 2-epimerase (EC 5.1.3.8), no gene assigned.
- H2O + Phosphoenolpyruvate + N-Acetyl-D-mannosamine => Phosphate + H+ + Neu5Ac in the cytosol. N-Acetylneuraminate pyruvate-lyase (pyruvate-phosphorylating) (EC 2.5.1.56, 4.1.3.19), no gene assigned.
- CTP + Neu5Ac => PPi + CMP-N-acetylneuraminate in the cytosol. CTP:N-acylneuraminate cytidylyltransferase (EC 2.7.7.43), no gene assigned.
- Neu5Ac <=> Pyruvate + N-Acetyl-D-mannosamine in the cytosol. N-Acetylneuraminate pyruvate-lyase (EC 4.1.3.3), no gene assigned.
- H+ + N-Acetyl-D-glucosamine + Protein N-pros-phosphohistidine => N-Acetyl-D-glucosamine 6-phosphate + Protein histidine in the cytosol. Protein-N(pai)-phosphohistidine:sugar N(pai)-phosphotransferase (EC 2.7.1.69), no gene assigned.
- H2O + N-Acetyl-D-glucosamine 6-phosphate => Acetate + D-Glucosamine phosphate in the cytosol. N-Acetyl-D-glucosamine-6-phosphate amidohydrolase (EC 3.5.1.25), no gene assigned.
- H2O + D-Glucosamine phosphate <=> NH3 + D-fructose-6-phosphate in the cytosol. D-Glucosamine-6-phosphate ketol-isomerase(deaminating) (EC 3.5.99.6), no gene assigned.
- D-Glucosamine1-phosphate <=> D-Glucosamine phosphate in the cytosol. D-Glucosamine 1-phosphate 1,6-phosphomutase (EC 5.4.2.10, 5.4.2.2), no gene assigned.
- N-Acetyl-D-glucosamine 6-phosphate <=> N-Acetylmannosamine 6-phosphate in the cytosol. N-Acetyl-D-glucosamine 6-phosphate 2-epimerase (EC 5.1.3.9), no gene assigned.
- H2O + Phosphoenolpyruvate + N-Acetylmannosamine 6-phosphate => Phosphate + H+ + N-Acetylneuraminate 9-phosphate in the cytosol. N-Acetylneuraminate 9-phosphate pyruvate-lyase (EC 2.5.1.56, 2.5.1.57), no gene assigned.
- UDP-glucose => H2O + UDP-4-oxo-6-deoxy-D-glucose in the cytosol. UDPglucose 4,6-hydro-lyase (EC 4.2.1.76), no gene assigned.
- ATP + GLUM => ADP + D-Glucosamine phosphate in the cytosol. ATP:D-glucosamine phosphotransferase (EC 2.7.1.1, 2.7.1.8), no gene assigned.
- CDP-glucose => H2O + CDP-4-dehydro-6-deoxy-D-glucose in the cytosol. CDPglucose 4,6-hydro-lyase (EC 4.2.1.45), no gene assigned.
- NADH + H+ + CDP-4-dehydro-6-deoxy-D-glucose => H2O + NAD + CDP-4-dehydro-3,6-dideoxy-D-glucose in the cytosol. CDP-4-dehydro-3,6-dideoxy-D-glucose:NAD+ 3-oxydoreductase (EC 1.17.1.1), no gene assigned.
- NADPH + H+ + CDP-4-dehydro-6-deoxy-D-glucose => H2O + NADP + CDP-4-dehydro-3,6-dideoxy-D-glucose in the cytosol. CDP-4-dehydro-3,6-dideoxy-D-glucose:NADP+ 3-oxydoreductase (EC 1.17.1.1), no gene assigned.
- CTP + NeuNGc => PPi + CMP-NeuNGc in the cytosol. CTP:N-acylneuraminate cytidylyltransferase (EC 2.7.7.43), no gene assigned.
- 2-Oxoglutarate + UDP-2-acetamido-4-amino-2,4,6-trideoxyglucose => L-Glutamate + UDP-2-acetamido-4-dehydro-2,6-dideoxyglucose in the cytosol. UDP-2-acetamido-4-amino-2,4,6-trideoxyglucose:2-oxoglutarate (EC 2.6.1.34), no gene assigned.
- Acetyl-CoA + D-Glucosamine1-phosphate => CoA + H+ + N-Acetyl-D-glucosamine1-phosphate in the cytosol. Acetyl-CoA:D-glucosamine-1-phosphate N-acetyltransferase (EC 2.3.1.157, 2.3.1.4), no gene assigned.
- UTP + N-Acetyl-D-glucosamine1-phosphate <=> PPi + UDP-N-acetylglucosamine in the cytosol. UTP:N-acetyl-alpha-D-glucosamine-1-phosphate uridylyltransferase (EC 2.7.7.23), no gene assigned.
- UDP-N-acetylglucosamine <=> UDP-N-acetyl-D-mannosamine in the cytosol. UDP-N-acetyl-D-glucosamine 2-epimerase (EC 5.1.3.14), no gene assigned.
- H2O + UDP-N-acetyl-D-mannosamine => UDP + N-Acetyl-D-mannosamine in the cytosol. rxn01953 (EC 3.1.4.-, 5.1.3.14), no gene assigned.
- UDP-N-acetylglucosamine + Phosphoenolpyruvate <=> Phosphate + H+ + UDP-N-acetylglucosamine enolpyruvate in the cytosol. Phosphoenolpyruvate:UDP-N-acetyl-D-glucosamine (EC 2.5.1.7), no gene assigned.
- NADH + H+ + UDP-N-acetylglucosamine enolpyruvate => NAD + UDP-MurNAc in the cytosol. UDP-N-acetylmuramate:NADP+ oxidoreductase (EC 1.1.1.158), no gene assigned.
- NADPH + H+ + UDP-N-acetylglucosamine enolpyruvate => NADP + UDP-MurNAc in the cytosol. UDP-N-acetylmuramate:NADP+ oxidoreductase (EC 1.1.1.158), no gene assigned.
- 2-Oxoglutarate + UDP-L-Ara4N => L-Glutamate + UDP-L-Ara4O in the cytosol. rxn07474 (EC 2.6.1.-), no gene assigned.
- Undecaprenylphosphate + UDP-L-Ara4FN <=> UDP + Undecaprenyl phosphate alpha-L-Ara4FN in the cytosol. rxn07476 (EC 2.7.8.-), no gene assigned.

Subsystem: Amino sugar and nucleotide sugar metabolism